Path2Models BMID000000141132: Polycyclic aromatic hydrocarbon degradation
Organism: Acidithiobacillus ferrivorans SS3
1 reaction.
The model assigns no subsystems; reactions are grouped by the KEGG pathway of their KEGG reaction, so a group may be only a fragment of its pathway. Arrows are two-way because the pipeline did not curate directions.

1. Protocatechuate:oxygen 3,4-oxidoreductase (decyclizing), EC 1.13.11.3
   2 H(+) + 3-carboxy-cis,cis-muconate(3-) <=> 3,4-dihydroxybenzoate + dioxygen  (intracellular)